Carbon fixation pathways in prokaryotes in Escherichia coli O104:H4 (strain 2009EL-2050)
Subsystem of Path2Models BMID000000142551, a genome-scale metabolic model of Escherichia coli O104:H4 (strain 2009EL-2050). It holds 28 reactions and 66 genes.
The model assigns no subsystems; reactions are grouped by the KEGG pathway of their KEGG reaction, so a group may be only a fragment of its pathway. Arrows are two-way because the pipeline did not curate directions.

1. Succinate:CoA ligase (ADP-forming), EC 6.2.1.4, 6.2.1.5
   ADP + phosphate + succinyl-CoA(5-) <=> CoA + succinate(2-) + ATP  (intracellular)
   Genes: O3M_17980 or O3M_17985

2. Succinate:(acceptor) oxidoreductase, EC 1.3.5.1, 1.3.99.1
   H(+) + succinate(2-) + FAD <=> H(+) + FADH2 + fumarate(2-)  (intracellular)
   Genes: O3M_18000 or O3M_18005 or O3M_18010 or O3M_18015 or O3M_22765 or O3M_22770 or O3M_22775 or O3M_22780

3. (S)-malate hydro-lyase (fumarate-forming), EC 4.2.1.2
   H2O + fumarate(2-) <=> (S)-malate  (intracellular)
   Genes: O3M_12140 or O3M_12145 or O3M_23185

4. (S)-malate:NAD+ oxidoreductase, EC 1.1.1.299, 1.1.1.37, 1.1.1.38
   H(+) + NADH(2-) + oxaloacetate <=> NAD(+) + (S)-malate  (intracellular)
   Genes: O3M_02830

5. succinyl-CoA:malate CoA-transferase, EC 2.8.3.-
   succinyl-CoA(5-) + (S)-malate <=> (S)-malyl-CoA + succinate(2-)  (intracellular)
   Genes: O3M_17980 or O3M_17985

6. (S)-3-Hydroxybutanoyl-CoA:NAD+ oxidoreductase, EC 1.1.1.157, 1.1.1.211, 1.1.1.35
   H(+) + NADH(2-) + acetoacetyl-CoA(4-) <=> (S)-3-hydroxybutanoyl-CoA(4-) + NAD(+)  (intracellular)
   Genes: O3M_07740 or O3M_24555 or O3M_13470

7. (S)-3-Hydroxybutanoyl-CoA hydro-lyase, EC 4.2.1.-, 4.2.1.116, 4.2.1.17, 4.2.1.55
   H2O + crotonoyl-CoA(4-) <=> (S)-3-hydroxybutanoyl-CoA(4-)  (intracellular)
   Genes: O3M_07740 or O3M_13480 or O3M_24555

8. 5-methyltetrahydrofolate:NAD+ oxidoreductase, EC 1.5.1.20
   H(+) + NADH(2-) + (6R)-5,10-methylenetetrahydrofolate <=> 5-methyltetrahydrofolate(2-) + NAD(+)  (intracellular)
   Genes: O3M_24045

9. isocitrate hydro-lyase (cis-aconitate-forming), EC 4.2.1.3
   H2O + cis-aconitate(3-) <=> isocitrate(3-)  (intracellular)
   Genes: O3M_13935 or O3M_17795 or O3M_20875

10. Isocitrate:NADP+ oxidoreductase (decarboxylating), EC 1.1.1.42
   CO(2) + 2-oxoglutarate + NADPH <=> NADP(+) + isocitrate(3-)  (intracellular)
   Genes: O3M_14855

11. 3-hydroxypropionate:NADP+ oxidoreductase, EC 1.1.1.-, 1.1.1.298
   H(+) + 3-oxopropanoate + NADPH <=> NADP(+) + 3-hydroxypropanoate  (intracellular)
   Genes: O3M_12705 or O3M_15920

12. 5,10-methylenetetrahydrofolate:NADP+ oxidoreductase, EC 1.5.1.5
   (6R)-5,10-methylenetetrahydrofolate + NADP(+) <=> (6R)-5,10-methenyltetrahydrofolate + NADPH  (intracellular)
   Genes: O3M_18830

13. 5,10-Methenyltetrahydrofolate 5-hydrolase (decyclizing), EC 3.5.4.9, 6.3.4.3
   H2O + (6R)-5,10-methenyltetrahydrofolate <=> H(+) + 10-formyltetrahydrofolate(2-)  (intracellular)
   Genes: O3M_18830

14. Formate:tetrahydrofolate ligase (ADP-forming), EC 3.5.4.9, 6.3.4.3
   ATP + formate + (6S)-5,6,7,8-tetrahydrofolate <=> 10-formyltetrahydrofolate(2-) + ADP + phosphate  (intracellular)
   Genes: O3M_06965 or O3M_10665 or O3M_23745

15. formate:NADP+ oxidoreductase, EC 1.2.1.2, 1.2.1.43
   formate + NADP(+) <=> CO(2) + NADPH  (intracellular)
   Genes: O3M_13080 or O3M_13085 or O3M_23370 or O3M_23375 or O3M_24315 or O3M_24320 or O3M_24325 or O3M_24330

16. phosphate:oxaloacetate carboxy-lyase (adding phosphate;phosphoenolpyruvate-forming), EC 4.1.1.31
   H(+) + oxaloacetate + phosphate <=> CO(2) + H2O + phosphoenolpyruvate  (intracellular)
   Genes: O3M_23970 or O3M_02100

17. pyruvate:ferredoxin 2-oxidoreductase (CoA-acetylating), EC 1.2.7.-, 1.2.7.1
   H(+) + CO(2) + reduced ferredoxin + acetyl-CoA(4-) <=> CoA + oxidized ferredoxin + pyruvate  (intracellular)
   Genes: O3M_03410 or O3M_16810 or O3M_17205 or O3M_20885 or O3M_20890 or O3M_20895 or O3M_23995 or O3M_13560

18. 2-oxoglutarate:ferredoxin oxidoreductase (decarboxylating), EC 1.2.7.3
   2 H(+) + CO(2) + 2 reduced ferredoxin + succinyl-CoA(5-) <=> CoA + 2 oxidized ferredoxin + 2-oxoglutarate  (intracellular)
   Genes: O3M_17990 or O3M_17995 or O3M_20885

19. ATP:pyruvate,water phosphotransferase, EC 2.7.9.2
   H2O + pyruvate + ATP <=> 2 H(+) + AMP + phosphoenolpyruvate + phosphate  (intracellular)
   Genes: O3M_11685 or O3M_10635 or O3M_11820

20. citrate hydro-lyase (cis-aconitate-forming), EC 4.2.1.3, 4.2.1.4
   H2O + cis-aconitate(3-) <=> citrate  (intracellular)
   Genes: O3M_13935 or O3M_17795 or O3M_20875

21. acetyl-CoA:oxaloacetate C-acetyltransferase [(pro-S)-carboxymethyl-forming, ADP-phosphorylating], EC 2.3.3.8, 4.1.3.6
   CoA + citrate + ATP <=> acetyl-CoA(4-) + oxaloacetate + ADP + phosphate  (intracellular)
   Genes: O3M_18025 or O3M_18485 or O3M_18490 or O3M_18495

22. Acetate:CoA ligase (AMP-forming), EC 6.2.1.1
   diphosphate(3-) + AMP + acetyl-CoA(4-) <=> CoA + acetate + ATP  (intracellular)
   Genes: O3M_23425

23. ATP:acetate phosphotransferase, EC 2.7.2.1, 2.7.2.15
   acetyl phosphate(2-) + ADP <=> acetate + ATP  (intracellular)
   Genes: O3M_07965

24. Acetyl-CoA:acetyl-CoA C-acetyltransferase, EC 2.3.1.16, 2.3.1.9
   CoA + acetoacetyl-CoA(4-) <=> 2 acetyl-CoA(4-)  (intracellular)
   Genes: O3M_05335

25. acetyl-CoA:phosphate acetyltransferase, EC 2.3.1.8
   CoA + acetyl phosphate(2-) <=> acetyl-CoA(4-) + phosphate  (intracellular)
   Genes: O3M_07960 or O3M_07205

26. Acetyl-CoA:carbon-dioxide ligase (ADP-forming), EC 6.4.1.2
   H(+) + malonyl-CoA(5-) + ADP + phosphate <=> acetyl-CoA(4-) + ATP + bicarbonate  (intracellular)
   Genes: O3M_02730 or O3M_02735 or O3M_07865 or O3M_20545

27. (R)-Methylmalonyl-CoA CoA-carbonylmutase, EC 5.4.99.2
   succinyl-CoA(5-) <=> (R)-methylmalonyl-CoA(5-)  (intracellular)
   Genes: O3M_04930

28. 3-Hydroxypropionyl-CoA hydro-lyase, EC 4.2.1.116, 4.2.1.17
   H2O + acryloyl-CoA(4-) <=> 3-hydroxypropanoyl-CoA(4-)  (intracellular)
   Genes: O3M_07740 or O3M_13480 or O3M_24555

Genes: O3M_23425, O3M_17980, O3M_17985, O3M_12140, O3M_12145, O3M_23185, O3M_13935, O3M_17795, O3M_20875, O3M_02830, O3M_07740, O3M_24555, O3M_13470, O3M_13480, O3M_05335, O3M_12705, O3M_15920, O3M_04930, O3M_07960, O3M_07205, O3M_07965, O3M_14855, O3M_23970, O3M_02100, O3M_11685, O3M_10635, O3M_11820, O3M_02730, O3M_02735, O3M_07865, O3M_20545, O3M_18000, O3M_18005, O3M_18010, O3M_18015, O3M_22765, O3M_22770, O3M_22775, O3M_22780, O3M_24045, O3M_18830, O3M_06965, O3M_10665, O3M_23745, O3M_03410, O3M_16810, O3M_17205, O3M_20885, O3M_20890, O3M_20895, O3M_23995, O3M_13560, O3M_18025, O3M_18485, O3M_18490, O3M_18495, O3M_17990, O3M_17995, O3M_13080, O3M_13085, O3M_23370, O3M_23375, O3M_24315, O3M_24320, O3M_24325, O3M_24330